AGORA2 Escherichia coli P0305260 10: Tetrahydrobiopterin metabolism
Organism: Escherichia coli P0305260 10
3 reactions and 2 genes.

- 6,7-dihydrobiopterin + H+ + NADH => NAD+ + 5,6,7,8-tetrahydrobiopterin in the cytosol. 6, 7-Dihydropteridine Reductase (EC 1.5.1.34), encoded by ECP030526010_RS03205.
- GTP + H2O => 7,8-dihydroneopterin 3-triphosphate(4-) + Formate + H+ in the cytosol. GTP Cyclohydrolase I (EC 3.5.4.16), encoded by 1116084.3.2299_1.peg.
- 6,7-dihydrobiopterin + H+ + NADPH => NADP+ + 5,6,7,8-tetrahydrobiopterin in the cytosol. NADPH:6, 7-Dihydropteridine Oxidoreductase Ec:1.5.1.34, encoded by ECP030526010_RS03205.

Genes: ECP030526010_RS03205, 1116084.3.2299_1.peg